MD3 (SystemsBioinformatics/pub-data): Exchange (part 1 of 2)
Organism: Lactiplantibacillus plantarum WCFS1
234 reactions and 216 genes.

- ATP + Ammonium + UTP -> ADP + CTP + 2 H+ + Phosphate in the cytosol. CTP synthase  NH3 (EC 6.3.4.2), encoded by lp_0481. KEGG R00571; MetaNetX MNXR96944.
- Hydrogen peroxide + H+ + NADH -> 2 H2O + NAD+ in the cytosol. NADH peroxidase (EC 1.11.1.1), encoded by lp_3449. KEGG R00090; MetaNetX MNXR101879. Closed in the default model.
- ATP + Undecaprenol -> ADP + H+ + Undecaprenyl phosphate in the cytosol. Undecaprenol kinase (reversible), encoded by lp_3407. MetaNetX MNXR105044.
- UDP-N-acetyl-D-glucosamine + Undecaprenyl phosphate -> UMP + Undecaprenyl diphospho N-acetyl-glucosamine in the cytosol. UDP-N-acetylglucosamine:undecaprenylphosphate N-acetylglucosamine -1-phosphate transferase, encoded by lp_0730. MetaNetX MNXR95251.
- ATP + UMP -> ADP + UDP in the cytosol. UMP kinase (EC 2.7.4.14, 2.7.4.22, 2.7.4.4), encoded by lp_2053. KEGG R00158; MetaNetX MNXR105118.
- ATP + D Gluconate -> 6-Phospho-D-gluconate + ADP + H+ in the cytosol. Gluconokinase (EC 2.7.1.12), encoded by lp_1250. KEGG R01737; MetaNetX MNXR100390.
- 6-Phospho-D-gluconate + NADP+ -> CO2 + NADPH + D-Ribulose 5-phosphate in the cytosol. Phosphogluconate dehydrogenase (EC 1.1.1.351, 1.1.1.44), encoded by lp_1541 or lp_1251. KEGG R01528; MetaNetX MNXR100389.
- D-Ribulose 5-phosphate <-> D-Xylulose 5-phosphate in the cytosol. Ribulose 5-phosphate 3-epimerase (EC 5.1.3.1), encoded by lp_1621. KEGG R01529; MetaNetX MNXR104083.
- D-Ribulose 5-phosphate -> 3,4-dihydroxy-2-butanone 4-phosphate + Formate + H+ in the cytosol. 3,4-Dihydroxy-2-butanone-4-phosphate synthase (EC 4.1.99.12), encoded by lp_1437. KEGG R07281; MetaNetX MNXR97178.
- 4-(1-D-Ribitylamino)-5-aminouracil + 3,4-dihydroxy-2-butanone 4-phosphate -> 6,7-Dimethyl-8-(1-D-ribityl)lumazine + 2 H2O + Phosphate in the cytosol. Riboflavin synthase (EC 2.5.1.78, 2.5.1.9), encoded by lp_1436. KEGG R04457; MetaNetX MNXR97501.
- 2 6,7-Dimethyl-8-(1-D-ribityl)lumazine -> 4-(1-D-Ribitylamino)-5-aminouracil + Riboflavin in the cytosol. Riboflavin synthase (EC 2.5.1.9), encoded by lp_1438. KEGG R00066; MetaNetX MNXR103430.
- ATP + Riboflavin -> ADP + FMN + H+ in the cytosol. Riboflavin kinase (EC 2.7.1.26), encoded by lp_2031. KEGG R00549; MetaNetX MNXR103429.
- ATP + FMN + H+ -> FAD + Diphosphate in the cytosol. FMN adenylyltransferase (EC 2.7.7.2), encoded by lp_2031. KEGG R00161; MetaNetX MNXR95501.
- NAD+ + Prephenate -> 3-(4-Hydroxyphenyl)pyruvate + CO2 + NADH in the cytosol. Prephenate dehydrogenase (EC 1.3.1.12), encoded by lp_2034. KEGG R01728; MetaNetX MNXR103121.
- Indolepyruvate + L-Tyrosine <-> 3-(4-Hydroxyphenyl)pyruvate + L-Tryptophan in the cytosol. Aromatic amino acid aminotransferase tyrosine, encoded by lp_1280.
- Phenylpyruvate + L-Tyrosine <-> 3-(4-Hydroxyphenyl)pyruvate + L-Phenylalanine in the cytosol. Aromatic amino acid aminotransferase tyrosine, encoded by lp_1280.
- (S)-3-Methyl-2-oxopentanoate + L-Tyrosine <-> 3-(4-Hydroxyphenyl)pyruvate + L-Isoleucine in the cytosol. Aromatic amino acid aminotransferase tyrosine, encoded by lp_1280.
- 4-Methyl-2-oxopentanoate + L-Tyrosine <-> 3-(4-Hydroxyphenyl)pyruvate + L-Leucine in the cytosol. Aromatic amino acid aminotransferase tyrosine, encoded by lp_1280.
- H+ [extracellular space] + L-Leucine [extracellular space] <-> H+ [cytosol] + L-Leucine [cytosol]. L leucine reversible transport via proton symport, encoded by lp_2213. MetaNetX MNXR101055.
- 4-Methyl-2-oxopentanoate + L-Tryptophan <-> Indolepyruvate + L-Leucine in the cytosol. Aromatic amino acid aminotransferase tryptophan, encoded by lp_1280.
- (S)-3-Methyl-2-oxopentanoate + L-Tryptophan <-> L-Isoleucine + Indolepyruvate in the cytosol. Aromatic amino acid aminotransferase tryptophan, encoded by lp_1280.
- ATP + L-Isoleucine + TRNA(Ile) -> AMP + H+ + L-Isoleucyl-tRNA(Ile) + Diphosphate in the cytosol. Isoleucyl tRNA synthetase, encoded by lp_2187.
- (S)-3-Methyl-2-oxopentanoate + L-Phenylalanine <-> L-Isoleucine + Phenylpyruvate in the cytosol. Aromatic amino acid aminotransferase phenylalanine, encoded by lp_1280.
- H+ [extracellular space] + L-Isoleucine [extracellular space] <-> H+ [cytosol] + L-Isoleucine [cytosol]. L isoleucine reversible transport via proton symport, encoded by lp_2213. MetaNetX MNXR100822.
- Indolepyruvate + L-Phenylalanine <-> Phenylpyruvate + L-Tryptophan in the cytosol. Aromatic amino acid aminotransferase phenylalanine, encoded by lp_1280.
- 4-Methyl-2-oxopentanoate + L-Phenylalanine <-> L-Leucine + Phenylpyruvate in the cytosol. Aromatic amino acid aminotransferase phenylalanine, encoded by lp_1280.
- 2-Oxoglutarate + L-Phenylalanine <-> L-Glutamate + Phenylpyruvate in the cytosol. Phenylalanine transaminase (EC 2.6.1.1, 2.6.1.42, 2.6.1.5, 2.6.1.57, 2.6.1.58, 2.6.1.9), encoded by lp_1739 or lp_1280. KEGG R00694; MetaNetX MNXR102631.
- D-Glutamate <-> L-Glutamate in the cytosol. Glutamate racemase (EC 5.1.1.3), encoded by lp_2268. KEGG R00260; MetaNetX MNXR100288.
- 2-Oxoglutarate + L-Tryptophan <-> L-Glutamate + Indolepyruvate in the cytosol. Tryptophan transaminase (EC 2.6.1.27), encoded by lp_1280. KEGG R00684; MetaNetX MNXR104947.
- N2-Acetyl-L-ornithine + 2-Oxoglutarate <-> N-Acetyl-L-glutamate 5-semialdehyde + L-Glutamate in the cytosol. Acetylornithine transaminase (EC 2.6.1.11), encoded by lp_0531. KEGG R02283; MetaNetX MNXR95388.
- N-Acetyl-L-glutamate 5-semialdehyde + NADP+ + Phosphate <-> N-Acetyl-L-glutamyl 5-phosphate + H+ + NADPH in the cytosol. N-acetyl-g-glutamyl-phosphate reductase (EC 1.2.1.38), encoded by lp_0528. KEGG R03443; MetaNetX MNXR95530.
- L-Glutamate + 2-Oxo-3-hydroxy-4-phosphobutanoate <-> 2-Oxoglutarate + O-Phospho-4-hydroxy-L-threonine in the cytosol. O-Phospho-4-hydroxy-L-threonine:2-oxoglutarate aminotransferase (EC 2.6.1.52), encoded by lp_0204. KEGG R05085; MetaNetX MNXR102169.
- N2-Acetyl-L-ornithine + L-Glutamate <-> N-Acetyl-L-glutamate + L Ornithine in the cytosol. Ornithine transacetylase (EC 2.3.1.35), encoded by lp_0529. KEGG R02282; MetaNetX MNXR102221.
- N-Acetyl-L-glutamate + ATP -> N-Acetyl-L-glutamyl 5-phosphate + ADP in the cytosol. Acetylglutamate kinase (EC 2.7.2.8), encoded by lp_0530. KEGG R02649; MetaNetX MNXR95256.
- ATP + L-Glutamate + Ammonium -> ADP + L-Glutamine + H+ + Phosphate in the cytosol. Glutamine synthetase (EC 6.3.1.2), encoded by lp_1581. KEGG R00253; MetaNetX MNXR100024.
- ATP + L-Glutamine + H2O + UTP -> ADP + CTP + L-Glutamate + 2 H+ + Phosphate in the cytosol. CTP synthase (glutamine) (EC 6.3.4.2), encoded by lp_0481. KEGG R00573; MetaNetX MNXR96945.
- D-Fructose 6-phosphate + L-Glutamine -> D-Glucosamine 6-phosphate + L-Glutamate in the cytosol. Glutamine-fructose-6-phosphate transaminase (EC 2.6.1.16), encoded by lp_0822. MetaNetX MNXR100107.
- D-Glucosamine 6-phosphate + H2O -> D-Fructose 6-phosphate + Ammonium in the cytosol. Glucosamine-6-phosphate deaminase (EC 3.5.99.6), encoded by lp_0226. KEGG R00765; MetaNetX MNXR99905.
- D-Mannose 6-phosphate <-> D-Fructose 6-phosphate in the cytosol. Mannose-6-phosphate isomerase (EC 5.3.1.8), encoded by lp_2384. KEGG R01819; MetaNetX MNXR101382.
- D-Glucosamine 1-phosphate <-> D-Glucosamine 6-phosphate in the cytosol. Phosphoglucosamine mutase (EC 5.4.2.10), encoded by lp_0820. KEGG R02060; MetaNetX MNXR102526.
- ATP + L-Glutamine + H2O + Xanthosine 5'-phosphate -> AMP + L-Glutamate + GMP + 2 H+ + Diphosphate in the cytosol. GMP synthase (EC 6.3.5.2), encoded by lp_0914. KEGG R01231; MetaNetX MNXR100384.
- GMP + 2 H+ + NADPH -> IMP + NADP+ + Ammonium in the cytosol. GMP reductase (EC 1.7.1.7), encoded by lp_3271. KEGG R01134; MetaNetX MNXR100382.
- H2O + IMP + NAD+ -> H+ + NADH + Xanthosine 5'-phosphate in the cytosol. IMP dehydrogenase (EC 1.1.1.205), encoded by lp_3194. KEGG R01130; MetaNetX MNXR100830.
- H2O + IMP <-> 5-Formamido-1-(5-phospho-D-ribosyl)imidazole-4-carboxamide in the cytosol. IMP cyclohydrolase (EC 2.1.2.3, 3.5.4.10), encoded by lp_2720. KEGG R01127; MetaNetX MNXR100783.
- L-Aspartate + GTP + IMP -> N6-(1,2-Dicarboxyethyl)-AMP + GDP + 2 H+ + Phosphate in the cytosol. Adenylosuccinate synthase (EC 6.3.4.4), encoded by lp_3270. KEGG R01135; MetaNetX MNXR95495.
- N6-(1,2-Dicarboxyethyl)-AMP -> AMP + Fumarate in the cytosol. Adenylsuccinate lyase (EC 4.3.2.2), encoded by lp_3269. KEGG R01083; MetaNetX MNXR95493.
- N(omega)-(L-Arginino)succinate <-> L-Arginine + Fumarate in the cytosol. Argininosuccinate lyase (EC 4.3.2.1), encoded by lp_0776. KEGG R01086; MetaNetX MNXR95948.
- FAD + Succinate <-> FADH2 + Fumarate in the cytosol. Succinate dehydrogenase (EC 1.3.5.1), encoded by lp_1424. KEGG R00408; MetaNetX MNXR99636.
- Fumarate + H+ + NADH <-> NAD+ + Succinate in the cytosol. Fumarate reductase NADH, encoded by lp_1113.
- ATP + GMP <-> ADP + GDP in the cytosol. Guanylate kinase (GMP:ATP) (EC 2.7.4.8), encoded by lp_1612. KEGG R00332; MetaNetX MNXR100144.
- DATP + GMP <-> DADP + GDP in the cytosol. Guanylate kinase  GMPdATP (EC 2.7.4.8), encoded by lp_1612. MetaNetX MNXR100145.
- ATP + DAMP <-> ADP + DADP in the cytosol. Deoxyadenylate kinase (EC 2.7.4.11, 2.7.4.13, 2.7.4.3), encoded by lp_1058. KEGG R01547; MetaNetX MNXR96117.
- L-Glutamine + 5-[(5-phospho-1-deoxyribulos-1-ylamino)methylideneamino]-1-(5-phosphoribosyl)imidazole-4-carboxamide -> 5-Amino-1-(5-Phospho-D-ribosyl)imidazole-4-carboxamide + D-erythro-1-(Imidazol-4-yl)glycerol 3-phosphate + L-Glutamate + 2 H+ in the cytosol. Imidazole glycerol 3 phosphate synthase (EC 2.4.2.-, 4.1.3.-), encoded by lp_2557. KEGG R04558; MetaNetX MNXR100811.
- ATP + N2-Formyl-N1-(5-phospho-D-ribosyl)glycinamide + L-Glutamine + H2O -> ADP + 2-(Formamido)-N1-(5-phospho-D-ribosyl)acetamidine + L-Glutamate + 2 H+ + Phosphate in the cytosol. Phosphoribosylformylglycinamidine synthase (EC 6.3.5.3), encoded by lp_2726 and lp_2725 and lp_2724. MetaNetX MNXR103165.
- ATP + 2-(Formamido)-N1-(5-phospho-D-ribosyl)acetamidine -> ADP + 5-amino-1-(5-phospho-D-ribosyl)imidazole + H+ + Phosphate in the cytosol. Phosphoribosylaminoimidazole synthetase (EC 6.3.3.1), encoded by lp_2722. MetaNetX MNXR103157.
- 5-amino-1-(5-phospho-D-ribosyl)imidazole + H2O -> 4-Amino-5-hydroxymethyl-2-methylpyrimidine + Glycolaldehyde + 0.5 O2 + Phosphate in the cytosol. 4 amino 5 hydroxymethyl 2 methylpyrimidine synthetase, encoded by lp_1072 or lp_2936. MetaNetX MNXR95633.
- 5-amino-1-(5-phospho-D-ribosyl)imidazole + CO2 -> 5-amino-1-(5-phospho-D-ribosyl)imidazole-4-carboxylate + H+ in the cytosol. Phosphoribosylaminoimidazole carboxylase (EC 4.1.1.21), no gene assigned. MetaNetX MNXR95646.
- 5-amino-1-(5-phospho-D-ribosyl)imidazole-4-carboxylate + L-Aspartate + ATP <-> (S)-2-[5-Amino-1-(5-phospho-D-ribosyl)imidazole-4-carboxamido]succinate + ADP + H+ + Phosphate in the cytosol. Phosphoribosylaminoimidazolesuccinocarboxamide synthase (EC 6.3.2.6), encoded by lp_2727. MetaNetX MNXR103158.
- (S)-2-[5-Amino-1-(5-phospho-D-ribosyl)imidazole-4-carboxamido]succinate -> 5-Amino-1-(5-Phospho-D-ribosyl)imidazole-4-carboxamide + Fumarate in the cytosol. Adenylosuccinate lyase (EC 4.3.2.2), encoded by lp_3269. MetaNetX MNXR95494.
- L-Glutamine + H2O + 5-Phospho-alpha-D-ribose 1-diphosphate -> L-Glutamate + Diphosphate + 5-Phospho-beta-D-ribosylamine in the cytosol. Glutamine phosphoribosyldiphosphate amidotransferase (EC 2.4.2.14), encoded by lp_2723. KEGG R01072; MetaNetX MNXR100287.
- ATP + Glycine + 5-Phospho-beta-D-ribosylamine -> ADP + N1-(5-Phospho-D-ribosyl)glycinamide + H+ + Phosphate in the cytosol. Phosphoribosylglycinamide synthase (EC 6.3.4.13), encoded by lp_2719. KEGG R04144; MetaNetX MNXR103139.
- 2 ATP + L-Glutamine + H2O + Bicarbonate -> 2 ADP + Carbamoyl phosphate + L-Glutamate + 2 H+ + Phosphate in the cytosol. Carbamoyl-phosphate synthase (glutamine-hydrolysing) (EC 6.3.5.5), encoded by lp_2701 and lp_2700. KEGG R00575; MetaNetX MNXR96485.
- L-Aspartate + Carbamoyl phosphate -> N-Carbamoyl-L-aspartate + H+ + Phosphate in the cytosol. Aspartate carbamoyltransferase (EC 2.1.3.2), encoded by lp_2703. KEGG R01397; MetaNetX MNXR96080.
- (S)-Dihydroorotate + H2O <-> N-Carbamoyl-L-aspartate + H+ in the cytosol. Dihydroorotase (EC 3.5.2.3), encoded by lp_2702. KEGG R01993; MetaNetX MNXR97428.
- L-Aspartate + ATP + L-Glutamine + H2O -> AMP + L-Asparagine + L-Glutamate + H+ + Diphosphate in the cytosol. Asparagine synthase (glutamine-hydrolysing) (EC 6.3.5.4), encoded by lp_0980. KEGG R00578; MetaNetX MNXR96059.
- L-Asparagine + H2O -> L-Aspartate + Ammonium in the cytosol. L-asparaginase (EC 3.5.1.1, 3.5.1.38, 3.5.5.4), encoded by lp_2738. KEGG R00485; MetaNetX MNXR96056.
- L-Aspartate + ATP <-> 4-Phospho-L-aspartate + ADP in the cytosol. Aspartate kinase (EC 2.7.2.4), encoded by lp_2308. KEGG R00480; MetaNetX MNXR96085.
- L-Aspartate 4-semialdehyde + NADP+ + Phosphate <-> 4-Phospho-L-aspartate + H+ + NADPH in the cytosol. Aspartate-semialdehyde dehydrogenase (EC 1.2.1.11), encoded by lp_2570. KEGG R02291; MetaNetX MNXR96039.
- L-Aspartate + ATP + L-Citrulline -> AMP + N(omega)-(L-Arginino)succinate + H+ + Diphosphate in the cytosol. Argininosuccinate synthase (EC 6.3.4.5), encoded by lp_0775. KEGG R01954; MetaNetX MNXR95949.
- D-Aspartate <-> L-Aspartate in the cytosol. Aspartate racemase (EC 5.1.1.13), encoded by lp_1523. KEGG R00491; MetaNetX MNXR96097.
- ATP + L-Phenylalanine + TRNA(Phe) -> AMP + H+ + L-Phenylalanyl-tRNA(Phe) + Diphosphate in the cytosol. Phenylalanyl tRNA synthetase, encoded by lp_1558 and lp_1559.
- 0.01 1 2 diacylglycerol lactis specific + ATP -> ADP + H+ + 0.01 Phosphatidic acid Lactis specific in the cytosol. Diacylglycerol kinase Lactis specific, encoded by lp_1968.
- ATP + DUMP -> ADP + DUDP in the cytosol. Uridylate kinase (dUMP) (EC 2.7.4.13, 2.7.4.4, 2.7.4.9), encoded by lp_2053. KEGG R02098; MetaNetX MNXR105160.
- Cis Octadec 2 enoyl acyl carrier protein + S-Adenosyl-L-methionine -> S-Adenosyl-L-homocysteine + Cyclopropanoyl octadecanoyl acyl carrier protein + H+ in the cytosol. Cyclopropane fatty acid synthase n180, encoded by lp_1696.
- 0.03 Cis Hexadec 2 enoyl acyl carrier protein + 0.44 Cis Octadec 2 enoyl acyl carrier protein + 0.005 Cis Tetradec 2 enoyl acyl carrier protein + 0.01 1 Acyl sn glycerol 3 phosphate lactis specific + 0.13 Cyclopropanoyl octadecanoyl acyl carrier protein + 0.295 Hexadecanoyl acyl carrier protein + 0.01 Octadecanoyl acyl carrier protein + 0.09 Tetradecanoyl acyl carrier protein -> Acyl carrier Protein + 0.01 Phosphatidic acid Lactis specific in the cytosol. 1 Acyl glycerol 3 phosphate acyltransferase lactis specific specific, encoded by lp_2060.
- Acyl carrier Protein + Malonyl CoA -> CoA + Malonyl acyl carrier protein in the cytosol. Malonyl CoAacyl carrier protein S malonyltransferase, encoded by lp_1673.
- H+ + Malonyl acyl carrier protein + Tetradecanoyl acyl carrier protein -> 3 Oxohexadecanoyl acp + Acyl carrier Protein + CO2 in the cytosol. Tetradecanoyl acyl carrier proteinmalonyl acyl carrier protein C acyltransferase, encoded by lp_1675.
- 3 Oxohexadecanoyl acp + H+ + NADPH -> 3R 3 Hydroxypalmitoyl acyl carrier protein + NADP+ in the cytosol. 3R 3 Hydroxypalmitoyl acyl carrier proteinNADP oxidoreductase, encoded by lp_1674.
- 3R 3 Hydroxypalmitoyl acyl carrier protein -> Trans Hexadec 2 enoyl acyl carrier protein + H2O in the cytosol. 3R 3 Hydroxypalmitoyl acyl carrier protein hydro lyase, encoded by lp_1670.
- Decanoyl acyl carrier protein + H+ + Malonyl acyl carrier protein -> 3 Oxododecanoyl acyl carrier protein + Acyl carrier Protein + CO2 in the cytosol. Decanoyl acyl carrier proteinmalonyl acyl carrier protein C acyltransferase, encoded by lp_1675.
- 3 Oxododecanoyl acyl carrier protein + H+ + NADPH -> 3 Hydroxydodecanoyl acyl carrier protein + NADP+ in the cytosol. 3R 3 Hydroxydodecanoyl acyl carrier proteinNADP oxidoreductase, encoded by lp_1674.
- 3 Hydroxydodecanoyl acyl carrier protein -> Trans Dodec 2 enoyl acyl carrier protein + H2O in the cytosol. 3R 3 Hydroxybutanoyl acyl carrier protein hydro lyase, encoded by lp_1670.
- H+ + Malonyl acyl carrier protein + Octanoyl acyl carrier protein -> 3 Oxodecanoyl acyl carrier protein + Acyl carrier Protein + CO2 in the cytosol. Octanoyl acyl carrier proteinmalonyl acyl carrier protein C acyltransferase decarboxylating, encoded by lp_1675.
- 3 Oxodecanoyl acyl carrier protein + H+ + NADPH -> 3R 3 Hydroxydecanoyl acyl carrier protein + NADP+ in the cytosol. 3R 3 Hydroxydecanoyl acyl carrier proteinNADP oxidoreductase, encoded by lp_1674.
- 3R 3 Hydroxydecanoyl acyl carrier protein -> Trans Dec 2 enoyl acyl carrier protein + H2O in the cytosol. 3R 3 Hydroxybutanoyl acyl carrier protein hydro lyase, encoded by lp_1670.
- H+ + Hexanoyl acyl carrier protein + Malonyl acyl carrier protein -> 3 Oxooctanoyl acyl carrier protein + Acyl carrier Protein + CO2 in the cytosol. Hexanoyl acyl carrier proteinmalonyl acyl carrier protein C acyltransferase, encoded by lp_1675.
- 3 Oxooctanoyl acyl carrier protein + H+ + NADPH -> 3 Hydroxyoctanoyl acyl carrier protein + NADP+ in the cytosol. 3R 3 Hydroxyoctanoyl acyl carrier proteinNADP oxidoreductase, encoded by lp_1674.
- 3 Hydroxyoctanoyl acyl carrier protein -> Trans Oct 2 enoyl acp + H2O in the cytosol. 3R 3 Hydroxybutanoyl acyl carrier protein hydro lyase, encoded by lp_1670.
- Butyryl acyl carrier protein + H+ + Malonyl acyl carrier protein -> 3 Oxohexanoyl acyl carrier protein + Acyl carrier Protein + CO2 in the cytosol. Butyryl acyl carrier proteinmalonyl acyl carrier proteinC acyltransferase decarboxylating, encoded by lp_1675.
- 3 Oxohexanoyl acyl carrier protein + H+ + NADPH -> 3 Hydroxyhexanoyl acp + NADP+ in the cytosol. 3R 3 Hydroxyhexanoyl acyl carrier proteinNADP oxidoreductase, encoded by lp_1674.
- 3 Hydroxyhexanoyl acp -> Trans Hex 2 enoyl acp + H2O in the cytosol. 3R 3 Hydroxybutanoyl acyl carrier protein hydro lyase, encoded by lp_1670.
- H+ + Hexadecanoyl acyl carrier protein + Malonyl acyl carrier protein -> 3 Oxooctadecanoyl acp + Acyl carrier Protein + CO2 in the cytosol. Hexadecanoyl acyl carrier proteinmalonyl acyl carrier protein C acyltransferase, encoded by lp_1675.
- 3 Oxooctadecanoyl acp + H+ + NADPH -> 3R 3 Hydroxyoctadecanoyl acyl carrier protein + NADP+ in the cytosol. 3R 3 Hydroxyoctadecanoyl acyl carrier proteinNADP oxidoreductase, encoded by lp_1674.
- 3R 3 Hydroxyoctadecanoyl acyl carrier protein -> Trans Octadec 2 enoyl acyl carrier protein + H2O in the cytosol. 3R 3 Hydroxyoctadecanoyl acyl carrier protein hydro lyase, encoded by lp_1670.
- Dodecanoyl acyl carrier protein + H+ + Malonyl acyl carrier protein -> 3 Oxotetradecanoyl acyl carrier protein + Acyl carrier Protein + CO2 in the cytosol. Dodecanoyl acyl carrier proteinmalonyl acyl carrier protein C acyltransferase, encoded by lp_1675.
- 3 Oxotetradecanoyl acyl carrier protein + H+ + NADPH -> 3R 3 Hydroxytetradecanoyl acyl carrier protein + NADP+ in the cytosol. 3R 3 Hydroxytetradecanoyl acyl carrier proteinNADP oxidoreductase, encoded by lp_1674.
- 3R 3 Hydroxytetradecanoyl acyl carrier protein -> Trans Tetradec 2 enoyl acyl carrier protein + H2O in the cytosol. 3R 3 Hydroxypalmitoyl acyl carrier protein hydro lyase, encoded by lp_1670.
- L-Glutamate 5-phosphate + H+ + NADPH -> L-Glutamate 5-semialdehyde + NADP+ + Phosphate in the cytosol. Glutamate-5-semialdehyde dehydrogenase (EC 1.2.1.41), encoded by lp_0017. KEGG R03313; MetaNetX MNXR99896.
- Glycogen + Phosphate -> D-Glucose 1-phosphate in the cytosol. Glycogen phosphorylase, encoded by lp_0024 and lp_0025. MetaNetX MNXR100214.
- D-Glucose 1-phosphate + H+ + UTP <-> Diphosphate + UDPglucose in the cytosol. UTP-glucose-1-phosphate uridylyltransferase (irreversible) (EC 2.7.7.64, 2.7.7.9), encoded by lp_0757. KEGG R00289; MetaNetX MNXR100022.
- 0.01 1 2 diacylglycerol lactis specific + 2 UDPglucose -> 0.01 Diglucosyl 1 2 diacylglycerol + 2 H+ + 2 UDP in the cytosol. 1 2 diacylglycerol 3 glucosyltransferase Lactis specific, encoded by lp_1276 and lp_1275.
- D-Glucose 1-phosphate <-> D-Glucose 6-phosphate in the cytosol. Phosphoglucomutase (EC 5.4.2.2, 5.4.2.5, 5.4.2.8), encoded by lp_0820. KEGG R08639; MetaNetX MNXR102548.
- D-Glucose 6-phosphate <-> Beta D glucose 6 phosphate in the cytosol. Glucose 6 phosphate isomerase (EC 5.1.3.15, 5.3.1.9), encoded by lp_2502. MetaNetX MNXR99909.
- D-Glucose 6-phosphate + NADP+ <-> 6-phospho-D-glucono-1,5-lactone + H+ + NADPH in the cytosol. Glucose 6-phosphate dehydrogenase (EC 1.1.1.363, 1.1.1.49), encoded by lp_2681. KEGG R00835; MetaNetX MNXR99907.
- 6-phospho-D-glucono-1,5-lactone + H2O -> 6-Phospho-D-gluconate + H+ in the cytosol. 6-phosphogluconolactonase (EC 3.1.1.31), encoded by lp_2219. KEGG R02035; MetaNetX MNXR102539.
- ATP + D-Glucose 1-phosphate + H+ -> ADPglucose + Diphosphate in the cytosol. Glucose-1-phosphate adenylyltransferase (EC 2.7.7.27), encoded by lp_0021. KEGG R00948; MetaNetX MNXR100243.
- Acyl carrier protein + H2O -> Apoprotein + H+ + Pantetheine 4'-phosphate in the cytosol. Acyl carrier protein phosphodiesterase, encoded by lp_0955.
- Apoprotein + CoA -> Acyl carrier Protein + H+ + Adenosine 3',5'-bisphosphate in the cytosol. Acyl carrier protein synthase, encoded by lp_0522.
- ATP + L-Homoserine -> ADP + H+ + O-Phospho-L-homoserine in the cytosol. Homoserine kinase (EC 2.7.1.39), encoded by lp_0572. KEGG R01771; MetaNetX MNXR100737.
- L-Homoserine + Succinyl-CoA -> CoA + O-Succinyl-L-homoserine in the cytosol. Homoserine O-succinyltransferase (EC 2.3.1.46), encoded by lp_2537. KEGG R01777; MetaNetX MNXR100741.
- CoA + H+ + Hydroxymethylglutaryl CoA <-> Acetoacetyl-CoA + Acetyl-CoA + H2O in the cytosol. Hydroxymethylglutaryl CoA synthase (EC 2.3.3.10), encoded by lp_2067. MetaNetX MNXR100660.
- Acetyl-CoA + Spermidine -> N1-Acetylspermidine + CoA + H+ in the cytosol. Spermidine acetyltransferase (EC 2.3.1.57), encoded by lp_3252. MetaNetX MNXR104491.
- Acyl carrier protein + Acetyl-CoA <-> Acetyl-ACP + CoA in the cytosol. Acetyl-CoA ACP transacylase (EC 2.3.1.-, 2.3.1.179, 2.3.1.180, 2.3.1.38, 2.3.1.41, 2.3.1.85, 2.3.1.86), encoded by lp_1629. KEGG R01624; MetaNetX MNXR95376.
- Acetyl-CoA + Maltose -> Acetyl-maltose + CoA in the cytosol. Maltose O-acetyltransferase (EC 2.3.1.79), encoded by lp_2861. KEGG R01556, R06251; MetaNetX MNXR101351.
- Acetyl-CoA + L-Homoserine <-> O Acetyl L homoserine + CoA in the cytosol. Homoserine O trans acetylase (EC 2.3.1.31), encoded by lp_2536. KEGG R01776; MetaNetX MNXR100736.